Pathway: Folate biosynthesis - Candidatus Filomicrobium marinum W
KEGG pathway fil00790
Organism: Candidatus Filomicrobium marinum W (Prokaryotes > Bacteria > Alphaproteobacteria > Filomicrobium)
Genes are placed on KEGG's reference pathway by orthology. The organism may not use every step.
Class: Metabolism > Metabolism of cofactors and vitamins

Tetrahydrofolate biosynthesis, GTP => THF (module M00126, complete in this genome)
1) GTP => Formamidopyrimidine nucleoside triphosphate. GTP + H2O <=> Formamidopyrimidine nucleoside triphosphate (R00428, EC 3.5.4.16). Catalysed by GTP cyclohydrolase IA: folE (BN1229_v1_1454), folE (BN1229_v1_1966).
2) Formamidopyrimidine nucleoside triphosphate => 2,5-Diaminopyrimidine nucleoside triphosphate. Formamidopyrimidine nucleoside triphosphate + H2O <=> 2,5-Diaminopyrimidine nucleoside triphosphate + Formate (R05046, EC 3.5.4.16). Catalysed by GTP cyclohydrolase IA: folE.
3) 2,5-Diaminopyrimidine nucleoside triphosphate <=> 2,5-Diamino-6-(5'-triphosphoryl-3',4'-trihydroxy-2'-oxopentyl)-amino-4-oxopyrimidine (R05048, EC 3.5.4.16). Catalysed by GTP cyclohydrolase IA: folE.
4) 2,5-Diamino-6-(5'-triphosphoryl-3',4'-trihydroxy-2'-oxopentyl)-amino-4-oxopyrimidine => 7,8-Dihydroneopterin 3'-triphosphate. 7,8-Dihydroneopterin 3'-triphosphate + H2O <=> 2,5-Diamino-6-(5'-triphosphoryl-3',4'-trihydroxy-2'-oxopentyl)-amino-4-oxopyrimidine (R04639, EC 3.5.4.16). Catalysed by GTP cyclohydrolase IA: folE.
5) 7,8-Dihydroneopterin 3'-triphosphate => Dihydroneopterin phosphate. Reaction R04638. No gene is listed for this step.
6) Dihydroneopterin phosphate => 7,8-Dihydroneopterin. Reaction R04621. No gene is listed for this step.
  Alternative to steps 5-6: 7,8-Dihydroneopterin 3'-triphosphate => 7,8-Dihydroneopterin. 7,8-Dihydroneopterin 3'-triphosphate + 3 H2O <=> 7,8-Dihydroneopterin + 3 Orthophosphate (R04620, EC 3.1.3.1). Catalysed by alkaline phosphatase D: BN1229_v1_0258.
7) 7,8-Dihydroneopterin => 6-(Hydroxymethyl)-7,8-dihydropterin. 7,8-Dihydroneopterin <=> Glycolaldehyde + 6-(Hydroxymethyl)-7,8-dihydropterin (R03504, EC 4.1.2.25). Catalysed by 7,8-dihydroneopterin aldolase/epimerase/oxygenase: BN1229_v1_0576.
8) 6-(Hydroxymethyl)-7,8-dihydropterin => 6-Hydroxymethyl-7,8-dihydropterin diphosphate. ATP + 6-(Hydroxymethyl)-7,8-dihydropterin <=> AMP + 6-Hydroxymethyl-7,8-dihydropterin diphosphate (R03503, EC 2.7.6.3). Catalysed by 2-amino-4-hydroxy-6-hydroxymethyldihydropteridine diphosphokinase: folK (BN1229_v1_0591).
9) From the product of step 7: 6-(Hydroxymethyl)-7,8-dihydropterin => Dihydropteroate. 6-(Hydroxymethyl)-7,8-dihydropterin + 4-Aminobenzoate <=> Dihydropteroate + H2O (R03066, EC 2.5.1.15). Catalysed by dihydropteroate synthase: BN1229_v1_0244.
10) From the product of step 8: 6-Hydroxymethyl-7,8-dihydropterin diphosphate => Dihydropteroate. 6-Hydroxymethyl-7,8-dihydropterin diphosphate + 4-Aminobenzoate <=> Diphosphate + Dihydropteroate (R03067, EC 2.5.1.15). Catalysed by dihydropteroate synthase: BN1229_v1_0244.
11) Dihydropteroate => Dihydrofolate. ATP + Dihydropteroate + L-Glutamate <=> ADP + Orthophosphate + Dihydrofolate (R02237, EC 6.3.2.12, 6.3.2.17). Catalysed by dihydrofolate synthase / folylpolyglutamate synthase: BN1229_v1_1742.
12) Dihydrofolate <=> Tetrahydrofolate. Tetrahydrofolate + NAD+ <=> Dihydrofolate + NADH + H+ (R00936, EC 1.5.1.3). Catalysed by dihydrofolate reductase: BN1229_v1_4022. Alternatively: Tetrahydrofolate + NADP+ <=> Dihydrofolate + NADPH + H+ (R00939, EC 1.5.1.3). Catalysed by dihydrofolate reductase: BN1229_v1_4022.

PreQ1 biosynthesis, GTP => 7-Aminomethyl-7-deazaguanine (module M00988, complete in this genome)
1) GTP => Formamidopyrimidine nucleoside triphosphate. Reaction R00428 (folE), as in step 1 of module M00126.
2) Formamidopyrimidine nucleoside triphosphate => 2,5-Diaminopyrimidine nucleoside triphosphate. Reaction R05046 (folE), as in step 2 of module M00126.
3) 2,5-Diaminopyrimidine nucleoside triphosphate => 2,5-Diamino-6-(5'-triphosphoryl-3',4'-trihydroxy-2'-oxopentyl)-amino-4-oxopyrimidine. Reaction R05048 (folE), as in step 3 of module M00126.
4) 2,5-Diamino-6-(5'-triphosphoryl-3',4'-trihydroxy-2'-oxopentyl)-amino-4-oxopyrimidine => 7,8-Dihydroneopterin 3'-triphosphate. Reaction R04639 (folE), as in step 4 of module M00126.
5) 7,8-Dihydroneopterin 3'-triphosphate => 6-Carboxy-5,6,7,8-tetrahydropterin. 7,8-Dihydroneopterin 3'-triphosphate + H2O <=> 6-Carboxy-5,6,7,8-tetrahydropterin + Acetaldehyde + Triphosphate (R09959, EC 4.1.2.50). Catalysed by 6-pyruvoyltetrahydropterin/6-carboxytetrahydropterin synthase: queD (BN1229_v1_2819).
6) 6-Carboxy-5,6,7,8-tetrahydropterin => 7-Carboxy-7-carbaguanine. 6-Carboxy-5,6,7,8-tetrahydropterin <=> 7-Carboxy-7-carbaguanine + Ammonia (R10002, EC 4.3.99.3). Catalysed by 7-carboxy-7-deazaguanine synthase: queE (BN1229_v1_2818).
7) 7-Carboxy-7-carbaguanine => 7-Cyano-7-carbaguanine. 2 ATP + Ammonia + 7-Carboxy-7-carbaguanine <=> 2 AMP + 2 Diphosphate + 7-Cyano-7-carbaguanine (R09978, EC 6.3.4.20). Catalysed by 7-cyano-7-deazaguanine synthase: queC (BN1229_v1_2816).
8) 7-Cyano-7-carbaguanine => 7-Aminomethyl-7-carbaguanine. 7-Aminomethyl-7-carbaguanine + 2 NADP+ <=> 7-Cyano-7-carbaguanine + 2 NADPH + 2 H+ (R07605, EC 1.7.1.13). Catalysed by 7-cyano-7-deazaguanine reductase: queF (BN1229_v1_2820).

Molybdenum cofactor biosynthesis, GTP => molybdenum cofactor (module M00880, complete in this genome)
1) GTP => (8S)-3',8-Cyclo-7,8-dihydroguanosine 5'-triphosphate. GTP + S-Adenosyl-L-methionine + Reduced acceptor <=> (8S)-3',8-Cyclo-7,8-dihydroguanosine 5'-triphosphate + 5'-Deoxyadenosine + L-Methionine + Acceptor (R09394, EC 4.1.99.22). Catalysed by GTP 3',8-cyclase: moaA (BN1229_v1_1602).
2) (8S)-3',8-Cyclo-7,8-dihydroguanosine 5'-triphosphate => Precursor Z. (8S)-3',8-Cyclo-7,8-dihydroguanosine 5'-triphosphate + H2O <=> Precursor Z + Diphosphate (R11372, EC 4.6.1.17). Catalysed by cyclic pyranopterin monophosphate synthase: moaC (BN1229_v1_2961).
3) Precursor Z => Molybdopterin. Precursor Z + 2 Thiocarboxy-[sulfur-carrier protein] <=> Molybdopterin + 2 Sulfur-carrier protein (R09395, EC 2.8.1.12). Catalysed by molybdopterin synthase catalytic subunit: moaE (BN1229_v1_0073).
4) Molybdopterin => Adenylated molybdopterin. ATP + Molybdopterin <=> Diphosphate + Adenylated molybdopterin (R09726, EC 2.7.7.75). Catalysed by molybdopterin adenylyltransferase: moaB (BN1229_v1_3908).
5) Adenylated molybdopterin => Molybdoenzyme molybdenum cofactor. Adenylated molybdopterin + Molybdate <=> Molybdoenzyme molybdenum cofactor + AMP + H2O (R09735, EC 2.10.1.1). Catalysed by molybdopterin molybdotransferase: BN1229_v1_1352, BN1229_v1_2962.

Further reactions
  GTP => 2,5-Diamino-6-(5-phospho-D-ribosylamino)pyrimidin-4(3H)-one. GTP + 4 H2O <=> Formate + 2,5-Diamino-6-(5-phospho-D-ribosylamino)pyrimidin-4(3H)-one + 2 Orthophosphate (R00425, EC 3.5.4.25). Catalysed by GTP cyclohydrolase II: BN1229_v1_2149; 3,4-dihydroxy 2-butanone 4-phosphate synthase / GTP cyclohydrolase II: ribB (BN1229_v1_3340).
  7,8-Dihydroneopterin 3'-triphosphate => 6-Pyruvoyltetrahydropterin. 7,8-Dihydroneopterin 3'-triphosphate <=> 6-Pyruvoyltetrahydropterin + Triphosphate (R04286, EC 4.2.3.12). Catalysed by 6-pyruvoyltetrahydropterin/6-carboxytetrahydropterin synthase: queD.
  7,8-Dihydroneopterin => 7,8-Dihydroxanthopterin. 7,8-Dihydroneopterin + Oxygen <=> 7,8-Dihydroxanthopterin + Formate + Glycolaldehyde (R11037, EC 1.13.11.81). Catalysed by 7,8-dihydroneopterin aldolase/epimerase/oxygenase: BN1229_v1_0576.
  7,8-Dihydroneopterin <=> 7,8-Dihydromonapterin (R11073, EC 5.1.99.8). Catalysed by 7,8-dihydroneopterin aldolase/epimerase/oxygenase: BN1229_v1_0576.
  Dihydrofolate <=> Folate. Dihydrofolate + NAD+ <=> Folate + NADH + H+ (R02235, EC 1.5.1.3). Catalysed by dihydrofolate reductase: BN1229_v1_4022.
  Folate => Tetrahydrofolate. Tetrahydrofolate + 2 NAD+ <=> Folate + 2 NADH + 2 H+ (R00937, EC 1.5.1.3). Catalysed by dihydrofolate reductase: BN1229_v1_4022.
  Tetrahydrofolate <=> THF-L-glutamate. ATP + Tetrahydrofolate + L-Glutamate <=> ADP + Orthophosphate + THF-L-glutamate (R00942, EC 6.3.2.17). Catalysed by dihydrofolate synthase / folylpolyglutamate synthase: BN1229_v1_1742.
  Folate => Tetrahydrofolate. Tetrahydrofolate + 2 NADP+ <=> Folate + 2 NADPH + 2 H+ (R00940, EC 1.5.1.3). Catalysed by dihydrofolate reductase: BN1229_v1_4022.
  Dihydrofolate <=> Folate. Dihydrofolate + NADP+ <=> Folate + NADPH + H+ (R02236, EC 1.5.1.3). Catalysed by dihydrofolate reductase: BN1229_v1_4022.
  4a-Hydroxytetrahydrobiopterin => Dihydrobiopterin. 4a-Hydroxytetrahydrobiopterin <=> Dihydrobiopterin + H2O (R04734, EC 4.2.1.96). Catalysed by 4a-hydroxytetrahydrobiopterin dehydratase: BN1229_v1_0590.
  7,8-Dihydrobiopterin => Tetrahydrobiopterin. Tetrahydrobiopterin + NADP+ <=> 7,8-Dihydrobiopterin + NADPH + H+ (R11765, EC 1.5.1.3). Catalysed by dihydrofolate reductase: BN1229_v1_4022.
  Molybdoenzyme molybdenum cofactor => Guanylyl molybdenum cofactor. Molybdoenzyme molybdenum cofactor + GTP <=> Guanylyl molybdenum cofactor + Diphosphate (R11581, EC 2.7.7.77). Catalysed by molybdenum cofactor guanylyltransferase: mobA (BN1229_v1_1621).
  Molybdoenzyme molybdenum cofactor => Cytidylyl molybdenum cofactor. Molybdoenzyme molybdenum cofactor + CTP <=> Cytidylyl molybdenum cofactor + Diphosphate (R11582, EC 2.7.7.76). Catalysed by molybdenum cofactor cytidylyltransferase: BN1229_v1_3591.
  Chorismate => 4-Amino-4-deoxychorismate. Chorismate + L-Glutamine <=> 4-Amino-4-deoxychorismate + L-Glutamate (R01716, EC 2.6.1.85). Catalysed by para-aminobenzoate synthetase / 4-amino-4-deoxychorismate lyase: BN1229_v1_3831.
  4-Amino-4-deoxychorismate => 4-Aminobenzoate. 4-Amino-4-deoxychorismate <=> 4-Aminobenzoate + Pyruvate (R05553, EC 4.1.3.38). Catalysed by para-aminobenzoate synthetase / 4-amino-4-deoxychorismate lyase: BN1229_v1_3831.
  7,8-Dihydromethanopterin => 5,6,7,8-Tetrahydromethanopterin. 5,6,7,8-Tetrahydromethanopterin + NADP+ <=> 7,8-Dihydromethanopterin + H+ + NADPH (R03388, EC 1.5.1.47). Catalysed by dihydromethanopterin reductase: BN1229_v1_0392.
  5,6,7,8-Tetrahydromethanopterin => Tetrahydrosarcinapterin. ATP + 5,6,7,8-Tetrahydromethanopterin + L-Glutamate <=> ADP + Orthophosphate + Tetrahydrosarcinapterin (R09594, EC 6.3.2.33). Catalysed by tetrahydromethanopterin:alpha-L-glutamate ligase: BN1229_v1_0585.
  7,8-Dihydromethanopterin => 5,6,7,8-Tetrahydromethanopterin. 5,6,7,8-Tetrahydromethanopterin + Acceptor <=> 7,8-Dihydromethanopterin + Reduced acceptor (R10802, EC 1.5.99.15). Catalysed by dihydromethanopterin reductase (acceptor): BN1229_v1_0578.
  5-Phospho-alpha-D-ribose 1-diphosphate + 4-Hydroxybenzoate => 4-(beta-D-Ribofuranosyl)phenol 5'-phosphate. 5-Phospho-alpha-D-ribose 1-diphosphate + 4-Hydroxybenzoate <=> 4-(beta-D-Ribofuranosyl)phenol 5'-phosphate + CO2 + Diphosphate (R11102, EC 2.4.2.54). Catalysed by beta-ribofuranosylaminobenzene 5'-phosphate synthase: mptG (BN1229_v1_0589).
  THF-polyglutamate <=> THF-polyglutamate. ATP + THF-polyglutamate(n) + L-Glutamate <=> ADP + Orthophosphate + THF-polyglutamate(n+1) (R04241, EC 6.3.2.17). Catalysed by dihydrofolate synthase / folylpolyglutamate synthase: BN1229_v1_1742.

Compounds on the reference map, across all species
GTP; Tetrahydrofolate; 5-Phospho-alpha-D-ribose 1-diphosphate; 4-Hydroxybenzoate; Chorismate; Glycolaldehyde; Dihydrobiopterin; Tetrahydrobiopterin; Dihydrofolate; Folate; 4-Aminobenzoate; Sepiapterin; Dihydropteroate; 5,6,7,8-Tetrahydromethanopterin; 6-(Hydroxymethyl)-7,8-dihydropterin; 2,5-Diamino-6-(5-phospho-D-ribosylamino)pyrimidin-4(3H)-one; Pyrimidodiazepine; 7,8-Dihydrobiopterin; THF-polyglutamate; 6-Pyruvoyltetrahydropterin; 6-Lactoyl-5,6,7,8-tetrahydropterin; 6-Hydroxymethyl-7,8-dihydropterin diphosphate; 7,8-Dihydroneopterin; 7,8-Dihydroneopterin 3'-triphosphate; Formamidopyrimidine nucleoside triphosphate; 2,5-Diaminopyrimidine nucleoside triphosphate; Molybdopterin; Dihydroneopterin phosphate; Neopterin; 7,8-Dihydromethanopterin; 2,5-Diamino-6-(5'-triphosphoryl-3',4'-trihydroxy-2'-oxopentyl)-amino-4-oxopyrimidine; Biopterin; THF-L-glutamate; 4-Amino-4-deoxychorismate; 4a-Hydroxytetrahydrobiopterin; 7-Cyano-7-carbaguanine; 7-Aminomethyl-7-carbaguanine; Molybdoenzyme molybdenum cofactor; Precursor Z; Tetrahydrosarcinapterin; Adenylated molybdopterin; Guanylyl molybdenum cofactor; 6-Carboxy-5,6,7,8-tetrahydropterin; 7-Carboxy-7-carbaguanine; L-threo-Tetrahydrobiopterin; 4-(beta-D-Ribofuranosyl)aniline 5'-phosphate; N-[(7,8-Dihydropterin-6-yl)methyl]-4-(beta-D-ribofuranosyl)aniline 5'-phosphate; 7,8-Dihydroneopterin 2'-phosphate; 7,8-Dihydroneopterin 2',3'-cyclic phosphate; 5,6,7,8-Tetrahydromonapterin; 7,8-Dihydromonapterin; 7,8-Dihydroxanthopterin; 7,8-Dihydromonapterin 3'-triphosphate; 4-(beta-D-Ribofuranosyl)phenol 5'-phosphate; (8S)-3',8-Cyclo-7,8-dihydroguanosine 5'-triphosphate; Cytidylyl molybdenum cofactor; Thio-molybdenum cofactor; 6-(1'-Hydroxy-2'-oxopropyl)-tetrahydropterin

Modules complete in this genome
  Tetrahydrofolate biosynthesis, GTP => THF (M00126)
  Molybdenum cofactor biosynthesis, GTP => molybdenum cofactor (M00880)
  PreQ1 biosynthesis, GTP => 7-Aminomethyl-7-deazaguanine (M00988)

Related pathways
  Purine metabolism; Benzoate degradation; Phenylalanine, tyrosine and tryptophan biosynthesis; One carbon pool by folate; Methane metabolism
